One subsystem of 682148.3 (emmamglass/bacterialvaginosis_interactions), a genome-scale metabolic model of Gardnerella vaginalis 5-1: 16 reactions and 14 genes.
The model file names no subsystems; reactions are grouped by the subsystem or pathway that their identifiers have in BiGG, VMH, KEGG or MetaCyc, so a group may be only a fragment of its pathway.
The model names genes by KEGG entries, such as ptp:RCA23_c30470. These are probably homologs, not this organism's own genes.

1. Shikimate 5-Dehydrogenase, EC 1.1.1.25, 1.1.1.282
   Shikimate + NADP <=> 3-Dehydroshikimate + NADPH + H+  (cytosol)
   Genes: ptp:RCA23_c30470 or gva:HMPREF0424_0911

2. 3-DEHYDROQUINATE-DEHYDRATASE-RXN, EC 4.2.1.10
   5-Dehydroquinate <=> H2O + 3-Dehydroshikimate  (cytosol)
   Genes: gva:HMPREF0424_0381

3. L-Arogenate hydro-lyase (decarboxylating), EC 4.2.1.51, 4.2.1.91
   Pretyrosine + H+ => L-Phenylalanine + H2O + CO2  (cytosol)
   Genes: bbay:A4V04_08065 or gva:HMPREF0424_0482 or vfi:VF_1270

4. ATP:shikimate 3-phosphotransferase, EC 2.7.1.71
   ATP + Shikimate <=> 3-phosphoshikimate + ADP + H+  (cytosol)
   Genes: gva:HMPREF0424_0380

5. 3-Phosphoshikimate 1-Carboxyvinyltransferase, EC 2.5.1.19
   Phosphoenolpyruvate + 3-phosphoshikimate => Phosphate + 5-O--1-Carboxyvinyl-3-phosphoshikimate  (cytosol)
   Genes: gva:HMPREF0424_0622

6. Chorismate Synthase, EC 4.2.3.5
   5-O--1-Carboxyvinyl-3-phosphoshikimate => Phosphate + Chorismate  (cytosol)
   Genes: gva:HMPREF0424_0379

7. Chorismate Mutase, EC 5.4.99.5
   Chorismate => Prephenate  (cytosol)
   Genes: gva:HMPREF0424_0482 or gva:HMPREF0424_0113

8. Prephenate Dehydratase, EC 4.2.1.51, 4.2.1.91
   Prephenate + H+ => H2O + CO2 + Phenylpyruvate  (cytosol)
   Genes: bbay:A4V04_08065 or gva:HMPREF0424_0482 or vfi:VF_1270

9. Prephenate Dehydrogenase, EC 1.3.1.12
   NAD + Prephenate => NADH + CO2 + p-hydroxyphenylpyruvate  (cytosol)
   Genes: gva:HMPREF0424_0483

10. ANPRT, EC 2.4.2.18
   Anthranilate + PRPP => N-5-phosphoribosyl-anthranilate + PPi + H+  (cytosol)
   Genes: daa:AKL17_1428

11. N-(5-Phospho-beta-D-ribosyl)anthranilate ketol-isomerase, EC 5.3.1.24
   N-5-phosphoribosyl-anthranilate <=> 1-(2-carboxyphenylamino)-1-deoxyribulose 5-phosphate  (cytosol)

12. 1-(2-Carboxyphenylamino)-1-Deoxy-D-Ribulose-5-Phosphate Carboxy-Lyase(Cyclizing), EC 4.1.1.48
   1-(2-carboxyphenylamino)-1-deoxyribulose 5-phosphate + H+ => H2O + CO2 + Indoleglycerol phosphate  (cytosol)

13. (1S,2R)-1-C-(Indol-3-Yl)Glycerol 3-Phosphate D-Glyceraldehyde-3-Phosphate-Lyase, EC 4.1.2.8, 4.2.1.20
   Indoleglycerol phosphate <=> Glyceraldehyde3-phosphate + indol  (cytosol)
   Genes: gva:HMPREF0424_1349

14. L-Serine hydro-lyase (adding indoleglycerol-phosphate), EC 4.2.1.122, 4.2.1.20
   L-Serine + indol => L-Tryptophan + H2O  (cytosol)
   Genes: gva:HMPREF0424_1349

15. Dahpsyn-Rxn.N, EC 2.5.1.54, 4.1.2.15
   H2O + Phosphoenolpyruvate + D-Erythrose4-phosphate => Phosphate + DAHP  (cytosol)
   Genes: gva:HMPREF0424_0218

16. 3-Dehydroquinate-Synthase-Rxn.D, EC 4.2.3.4
   DAHP => 5-Dehydroquinate + Phosphate  (cytosol)
   Genes: gva:HMPREF0424_0380

Genes: gva:HMPREF0424_1349, ptp:RCA23_c30470, gva:HMPREF0424_0911, bbay:A4V04_08065, gva:HMPREF0424_0482, vfi:VF_1270, gva:HMPREF0424_0113, gva:HMPREF0424_0379, gva:HMPREF0424_0380, gva:HMPREF0424_0483, gva:HMPREF0424_0381, daa:AKL17_1428, gva:HMPREF0424_0218, gva:HMPREF0424_0622

Subsystem: Phenylalanine, tyrosine and tryptophan biosynthesis